TBhypo2152Balanced (celawson87/reverseEcology): Reactions with no subsystem
Organism: an organism or community that the file does not name
3 reactions and 3 genes.

- ATP + UDP-N-acetylmuramoyl-L-alanyl-D-gamma-glutamyl-meso-2-6-diaminopimelate + Ala-Ala => ADP + H+ + Phosphate + UDP-N-acetylmuramoyl-L-alanyl-D-glutamyl-6-carboxy-L-lysyl-D-alanyl- D-alanine in the cytoplasm. UDP-N-acetylmuramoyl-L-alanyl-D-glutamyl-meso-2,6- (EC 6.3.2.10, 6.3.2.15), encoded by kb|g.234891.CDS.426.
- D-mannose-6-phosphate <=> D-fructose-6-phosphate in the cytoplasm. D-Mannose-6-phosphate ketol-isomerase (EC 5.3.1.8), encoded by kb|g.234891.CDS.118.
- ATP + DKH <=> ADP + DKHP in the cytoplasm. ATP:5-dehydro-2-deoxy-D-gluconate 6-phosphotransferase (EC 2.7.1.92), encoded by unknown gene and kb|g.234891.CDS.115.